One subsystem of metaCycRxns (SysBioChalmers/RAVEN), a genome-scale metabolic model of an organism or community that the file does not name: 6 reactions.

1. ORP33 proteins, EC 1.14.14.18
   3 O2 + Heme + 2 H+ + 3 Red-NADPH-Hemoprotein-Reductases → Biliverdin + CO + Fe2+ + 3 Flavin + 3 H2O

2. Bilirubin:NAD+ oxidoreductase, EC 1.3.1.24
   Biliverdin + NADH-P-OR-NOP + H+ → Bilirubin + NAD(P)+

3. RXN-19359, EC 2.4.1.17
   Bilirubin + UDPglucuronate → Bilirubin-glucuronoside + UDP

4. RXN-19361, EC 2.4.1.17
   Bilirubin-glucuronoside + UDPglucuronate → Bilirubin-bisglucuronoside + UDP

5. RXN-19358, EC 2.4.1.17
   Bilirubin + UDPglucuronate → C8-beta-glucuronosyl-bilirubin-IX alpha + UDP

6. RXN-19360, EC 2.4.1.17
   C8-beta-glucuronosyl-bilirubin-IX alpha + UDPglucuronate → Bilirubin-bisglucuronoside + UDP

Subsystem: heme degradation I